One subsystem of MEint885 (celawson87/reverseEcology), a genome-scale metabolic model of an organism or community that the file does not name: 10 reactions and 12 genes.
The model file names no subsystems; reactions are grouped by the subsystem or pathway that their identifiers have in BiGG, VMH, KEGG or MetaCyc, so a group may be only a fragment of its pathway.

1. L-Aspartic acid:oxygen oxidoreductase (deaminating), EC 1.4.3.16, 1.4.3.2
   H2O + O2 + L-Aspartate -> NH3 + H2O2 + Oxaloacetate  (cytosol)
   Genes: MEint885_CDS_534

2. L-Aspartate:2-oxoglutarate aminotransferase, EC 2.6.1.1
   2-Oxoglutarate + L-Aspartate <-> L-Glutamate + Oxaloacetate  (cytosol)
   Genes: MEint885_CDS_454 or MEint885_CDS_611

3. L-Glutamate:ammonia ligase (ADP-forming), EC 6.3.1.2
   ATP + NH3 + L-Glutamate -> ADP + Phosphate + L-Glutamine + H+  (cytosol)
   Genes: MEint885_CDS_29

4. L-Glutamate:NADP+ oxidoreductase (transaminating), EC 1.4.1.13
   NADP + 2 L-Glutamate <-> NADPH + 2-Oxoglutarate + L-Glutamine + H+  (cytosol)
   Genes: unknown gene and MEint885_CDS_63

5. L-Glutamate:NADP+ oxidoreductase (deaminating), EC 1.4.1.3, 1.4.1.4
   H2O + NADP + L-Glutamate <-> NADPH + NH3 + 2-Oxoglutarate + H+  (cytosol)
   Genes: MEint885_CDS_411

6. 4-Aminobutanoate:2-oxoglutarate aminotransferase, EC 2.6.1.19
   2-Oxoglutarate + GABA <-> L-Glutamate + 4-Oxobutanoate  (cytosol)
   Genes: MEint885_CDS_714 or MEint885_CDS_705

7. L-Glutamate:NAD+ oxidoreductase (deaminating), EC 1.4.1.2, 1.4.1.3, 1.4.1.4
   H2O + NAD + L-Glutamate <-> NADH + NH3 + 2-Oxoglutarate + H+  (cytosol)
   Genes: MEint885_CDS_411

8. L-Citrulline:L-aspartate ligase (AMP-forming), EC 6.3.4.5
   ATP + L-Aspartate + Citrulline <-> PPi + AMP + L-Argininosuccinate  (cytosol)
   Genes: MEint885_CDS_448 or MEint885_CDS_617

9. N-(L-Argininosuccinate) arginie-lyase, EC 4.3.2.1
   L-Argininosuccinate <-> L-Arginine + Fumarate  (cytosol)
   Genes: MEint885_CDS_602

10. L-Alanine:NAD+ oxidoreductase (deaminating), EC 1.4.1.1
   H2O + NAD + L-Alanine <-> NADH + NH3 + Pyruvate + H+  (cytosol)
   Genes: MEint885_CDS_45

Subsystem: Alanine, aspartate and glutamate metabolism